A KEGG organism pathway
Organism: Selenomonas sputigena (Prokaryotes > Bacteria > other Bacillota > Selenomonas) (part 4 of 5)
Projected from a reference pathway through KEGG orthologs, so not all of it need apply to this organism.

## Further reactions
* 2-Oxoglutarate <=> L-Glutamate. L-Glutamate + NADP+ + H2O <=> 2-Oxoglutarate + Ammonia + NADPH + H+ (R00248, EC 1.4.1.13, 1.4.1.4). Catalysed by glutamate dehydrogenase (NADP+): Selsp_0366; glutamate synthase (NADPH) small chain: Selsp_0841, Selsp_1569.
* 5'-Methylthioadenosine <=> 5-Methylthio-D-ribose. 5'-Methylthioadenosine + H2O <=> Adenine + 5-Methylthio-D-ribose (R01401, EC 3.2.2.9). Catalysed by adenosylhomocysteine nucleosidase: Selsp_1044.
* 5'-Methylthioadenosine <=> S-Methyl-5-thio-D-ribose 1-phosphate. 5'-Methylthioadenosine + Orthophosphate <=> Adenine + S-Methyl-5-thio-D-ribose 1-phosphate (R01402, EC 2.4.2.28). Catalysed by purine-nucleoside/S-methyl-5'-thioadenosine phosphorylase / adenosine deaminase: Selsp_0850.
* trans-Anhydromevalonate 5-phosphate <=> Isopentenyl phosphate. trans-Anhydromevalonate 5-phosphate <=> Isopentenyl phosphate + CO2 (R12895, EC 4.1.1.126). Catalysed by flavin prenyltransferase: Selsp_0946.
* D-Glycerate <=> 2-Phospho-D-glycerate. D-Glycerate + ATP <=> 2-Phospho-D-glycerate + ADP (R08572, EC 2.7.1.165). Catalysed by glycerate 2-kinase: Selsp_0613.
* alpha-D-Glucose 6-phosphate <=> beta-D-Glucose 6-phosphate (R02739, EC 5.3.1.9). Catalysed by glucose-6-phosphate isomerase: Selsp_1955.
* L-Glutamate <=> L-Glutamyl-tRNA(Glu). tRNA(Glu) + L-Glutamate + ATP <=> L-Glutamyl-tRNA(Glu) + Diphosphate + AMP (R05578, EC 6.1.1.17). Catalysed by glutamyl-tRNA synthetase: Selsp_0175.
* 2-Phosphoglycolate <=> Glycolate. 2-Phosphoglycolate + H2O <=> Glycolate + Orthophosphate (R01334, EC 3.1.3.18). Catalysed by phosphoglycolate phosphatase: Selsp_1222.
* Glycolate + Oxygen <=> Glyoxylate + Hydrogen peroxide (R00475, EC 1.1.3.15). Catalysed by glycolate dehydrogenase FAD-linked subunit: Selsp_2245; glycolate dehydrogenase iron-sulfur subunit: Selsp_2244.
* Glyoxylate + L-Glutamate <=> 2-Oxoglutarate + Glycine. Glycine + 2-Oxoglutarate <=> Glyoxylate + L-Glutamate (R00372, EC 2.6.1.44). Catalysed by alanine-glyoxylate transaminase / (R)-3-amino-2-methylpropionate-pyruvate transaminase: Selsp_1000.
* Glyoxylate <=> Glycine. L-Alanine + Glyoxylate <=> Pyruvate + Glycine (R00369, EC 2.6.1.44). Catalysed by alanine-glyoxylate transaminase / (R)-3-amino-2-methylpropionate-pyruvate transaminase: Selsp_1000.
* Uridine <=> alpha-D-Ribose 1-phosphate. Uridine + Orthophosphate <=> Uracil + alpha-D-Ribose 1-phosphate (R01876, EC 2.4.2.2). Catalysed by pyrimidine-nucleoside phosphorylase: Selsp_2199.
* 4-Hydroxybenzoate + all-trans-Polyprenyl diphosphate <=> 4-Hydroxy-3-polyprenylbenzoate. all-trans-Polyprenyl diphosphate + 4-Hydroxybenzoate <=> 4-Hydroxy-3-polyprenylbenzoate + Diphosphate (R05000, EC 2.5.1.39). Catalysed by 4-hydroxybenzoate polyprenyltransferase: Selsp_0834.
* 4-Hydroxy-3-polyprenylbenzoate <=> 2-Polyprenylphenol. 2-Polyprenylphenol + CO2 <=> 4-Hydroxy-3-polyprenylbenzoate (R04985, EC 4.1.1.98). Catalysed by 4-hydroxy-3-polyprenylbenzoate decarboxylase: Selsp_0833; flavin prenyltransferase: Selsp_0946.
* Xylitol <=> D-Xylulose. Xylitol + NAD+ <=> D-Xylulose + NADH + H+ (R01896, EC 1.1.1.14). Catalysed by L-iditol 2-dehydrogenase: Selsp_0436.
* N-Succinyl-2-L-amino-6-oxoheptanedioate <=> N-Succinyl-LL-2,6-diaminoheptanedioate. N-Succinyl-LL-2,6-diaminoheptanedioate + 2-Oxoglutarate <=> N-Succinyl-2-L-amino-6-oxoheptanedioate + L-Glutamate (R04475, EC 2.6.1.17). Catalysed by acetylornithine/N-succinyldiaminopimelate aminotransferase: Selsp_1032.
* Phenylacetic acid <=> Phenylacetyl-CoA. ATP + Phenylacetic acid + CoA <=> AMP + Diphosphate + Phenylacetyl-CoA (R02539, EC 6.2.1.30). Catalysed by phenylacetate-CoA ligase: Selsp_1197.
* Nicotinate D-ribonucleotide <=> Deamino-NAD+. ATP + Nicotinate D-ribonucleotide <=> Diphosphate + Deamino-NAD+ (R03005, EC 2.7.7.18). Catalysed by nicotinate-nucleotide adenylyltransferase: Selsp_0740.
* Deamino-NAD+ <=> NAD+. ATP + Deamino-NAD+ + L-Glutamine + H2O <=> AMP + Diphosphate + NAD+ + L-Glutamate (R00257, EC 6.3.5.1). Catalysed by NAD+ synthase (glutamine-hydrolysing): Selsp_0814.
* L-Leucine <=> 4-Methyl-2-oxopentanoate. L-Leucine + 2-Oxoglutarate <=> 4-Methyl-2-oxopentanoate + L-Glutamate (R01090, EC 2.6.1.42). Catalysed by branched-chain amino acid aminotransferase: Selsp_1457.
* D-Fructose 6-phosphate <=> D-Mannose 6-phosphate. D-Mannose 6-phosphate <=> D-Fructose 6-phosphate (R00772, EC 5.3.1.8). Catalysed by mannose-6-phosphate isomerase: Selsp_0219.
* Oxaloacetate <=> L-Aspartate. L-Aspartate + 2-Oxoglutarate <=> Oxaloacetate + L-Glutamate (R00355, EC 2.6.1.1). Catalysed by aspartate aminotransferase: Selsp_1299.
* Anthraniloyl-CoA <=> 2-Methylquinolin-4-ol. Anthraniloyl-CoA + 2 Malonyl-CoA <=> 2-Methylquinolin-4-ol + 3 CO2 + 3 CoA (R12049, EC 2.3.1.-). Catalysed by acyl carrier protein: Selsp_1726.
* Indoleglycerol phosphate <=> Indole. Indoleglycerol phosphate <=> Indole + D-Glyceraldehyde 3-phosphate (R02340, EC 4.2.1.20). Catalysed by tryptophan synthase alpha chain: Selsp_1749; tryptophan synthase beta chain: Selsp_1750; tryptophan synthase beta chain: Selsp_1513.
* D-4'-Phosphopantothenate <=> (R)-4'-Phosphopantothenoyl-L-cysteine. CTP + D-4'-Phosphopantothenate + L-Cysteine <=> CMP + Diphosphate + (R)-4'-Phosphopantothenoyl-L-cysteine (R04231, EC 6.3.2.5). Catalysed by phosphopantothenoylcysteine decarboxylase / phosphopantothenate---cysteine ligase: Selsp_1620.
* (R)-4'-Phosphopantothenoyl-L-cysteine <=> Pantetheine 4'-phosphate. (R)-4'-Phosphopantothenoyl-L-cysteine <=> Pantetheine 4'-phosphate + CO2 (R03269, EC 4.1.1.36). Catalysed by phosphopantothenoylcysteine decarboxylase / phosphopantothenate---cysteine ligase: Selsp_1620.
* Pantetheine 4'-phosphate <=> Dephospho-CoA. ATP + Pantetheine 4'-phosphate <=> Diphosphate + Dephospho-CoA (R03035, EC 2.7.7.3). Catalysed by pantetheine-phosphate adenylyltransferase: Selsp_1395.
* Nitrogen <=> Ammonia. 16 ATP + Nitrogen + 8 Reduced ferredoxin + 8 H+ + 16 H2O <=> 16 Orthophosphate + 16 ADP + 8 Oxidized ferredoxin + 2 Ammonia + Hydrogen (R05185, EC 1.18.6.1). Catalysed by nitrogenase molybdenum-iron protein alpha chain: Selsp_1203; nitrogenase iron protein NifH: Selsp_1204.
* L-2-Amino-6-oxoheptanedioate <=> meso-2,6-Diaminoheptanedioate. meso-2,6-Diaminoheptanedioate + NADP+ + H2O <=> L-2-Amino-6-oxoheptanedioate + Ammonia + NADPH + H+ (R02755, EC 1.4.1.16). Catalysed by diaminopimelate dehydrogenase: Selsp_0198.
* CO2 <=> CO. CO + H2O + 2 Oxidized ferredoxin <=> CO2 + 2 Reduced ferredoxin + 2 H+ (R07157, EC 1.2.7.4). Catalysed by anaerobic carbon-monoxide dehydrogenase catalytic subunit: Selsp_2016.
* 2-Oxo-3-hydroxy-4-phosphobutanoate <=> O-Phospho-4-hydroxy-L-threonine. O-Phospho-4-hydroxy-L-threonine + 2-Oxoglutarate <=> 2-Oxo-3-hydroxy-4-phosphobutanoate + L-Glutamate (R05085, EC 2.6.1.52). Catalysed by phosphoserine aminotransferase: Selsp_2022.
* Phosphoenolpyruvate <=> 3-Phosphonopyruvate (R00661, EC 5.4.2.9). Catalysed by phosphoenolpyruvate phosphomutase / 2-hydroxyethylphosphonate cytidylyltransferase: Selsp_0338.
* 3-Phosphonopyruvate <=> Phosphonoacetaldehyde. 3-Phosphonopyruvate <=> Phosphonoacetaldehyde + CO2 (R04053, EC 4.1.1.82). Catalysed by phosphonopyruvate decarboxylase: Selsp_0558.
* 2-Hydroxyethylphosphonate <=> Cytidine 5'-{[hydroxy(2-hydroxyethyl)phosphonoyl]phosphate}. 2-Hydroxyethylphosphonate + CTP <=> Cytidine 5'-{[hydroxy(2-hydroxyethyl)phosphonoyl]phosphate} + Diphosphate (R12498, EC 2.7.7.104). Catalysed by phosphoenolpyruvate phosphomutase / 2-hydroxyethylphosphonate cytidylyltransferase: Selsp_0338.
* Thiamin monophosphate <=> Thiamine. Thiamin monophosphate + H2O <=> Thiamine + Orthophosphate (R02135, EC 3.1.3.100). Catalysed by ribosome biogenesis GTPase / thiamine phosphate phosphatase: Selsp_1115.
* Thiamine <=> Thiamin diphosphate. ATP + Thiamine <=> AMP + Thiamin diphosphate (R00619, EC 2.7.6.2). Catalysed by thiamine pyrophosphokinase: Selsp_1275.
* UDP-N-acetyl-alpha-D-glucosamine <=> UDP-2-acetamido-2,6-dideoxy-beta-L-arabino-hexos-4-ulose. UDP-N-acetyl-alpha-D-glucosamine <=> UDP-2-acetamido-2,6-dideoxy-beta-L-arabino-hexos-4-ulose + H2O (R09697, EC 4.2.1.115). Catalysed by UDP-N-acetylglucosamine 4,6-dehydratase: Selsp_0053.
* L-Threonine <=> 2-Oxobutanoate. L-Threonine <=> 2-Oxobutanoate + Ammonia (R00996, EC 4.3.1.19). Catalysed by threonine dehydratase: Selsp_2278.
* S-Adenosyl-L-homocysteine <=> S-Ribosyl-L-homocysteine. S-Adenosyl-L-homocysteine + H2O <=> S-Ribosyl-L-homocysteine + Adenine (R00194, EC 3.2.2.9). Catalysed by adenosylhomocysteine nucleosidase: Selsp_1044.
* 7,8-Dihydroneopterin 3'-triphosphate <=> 6-Pyruvoyltetrahydropterin. 7,8-Dihydroneopterin 3'-triphosphate <=> 6-Pyruvoyltetrahydropterin + Triphosphate (R04286, EC 4.2.3.12). Catalysed by 6-pyruvoyltetrahydropterin/6-carboxytetrahydropterin synthase: Selsp_1143.
* Ammonia <=> L-Glutamine. ATP + L-Glutamate + Ammonia <=> ADP + Orthophosphate + L-Glutamine (R00253, EC 6.3.1.2). Catalysed by glutamine synthetase: Selsp_0912.
* (2R)-3-Sulfolactate <=> 3-Sulfopyruvate. (2R)-3-Sulfolactate + NAD+ <=> 3-Sulfopyruvate + NADH + H+ (R07136, EC 1.1.1.37). Catalysed by malate dehydrogenase: Selsp_1656.
* O-Phospho-L-homoserine <=> L-Threonine. O-Phospho-L-homoserine + H2O <=> L-Threonine + Orthophosphate (R01466, EC 4.2.3.1). Catalysed by threonine synthase: Selsp_0818, Selsp_1776.
* Pantothenate <=> D-4'-Phosphopantothenate. ATP + Pantothenate <=> ADP + D-4'-Phosphopantothenate (R03018, EC 2.7.1.33). Catalysed by type III pantothenate kinase: Selsp_1402.
* (GalNAc)2 (GlcA)1 (S)1 <=> DWA-2. G13043 + H2O <=> DWA-2 + N-Acetylgalactosamine (R07824, EC 3.2.1.35). Catalysed by hyaluronoglucosaminidase: Selsp_1425.
* L-Serine <=> Pyruvate. L-Serine <=> Pyruvate + Ammonia (R00220, EC 4.3.1.19). Catalysed by threonine dehydratase: Selsp_2278.
* 8-Amino-7-(carboxyamino)nonanoate <=> Dethiobiotin. 8-Amino-7-(carboxyamino)nonanoate + ATP <=> Dethiobiotin + ADP + Orthophosphate (R12934, EC 6.3.3.3). Catalysed by dethiobiotin synthetase: Selsp_0194.
* Decaprenol phosphate + UDP-N-acetyl-D-glucosamine <=> GlcNAc-pyrophosphoryldecaprenol. UDP-N-acetyl-D-glucosamine + Decaprenol phosphate <=> UMP + GlcNAc-pyrophosphoryldecaprenol (R12075, EC 2.7.8.35). Catalysed by UDP-GlcNAc:undecaprenyl-phosphate/decaprenyl-phosphate GlcNAc-1-phosphate transferase: Selsp_1849.
* 1-Acyl-sn-glycerol 3-phosphate <=> Phosphatidate. Phosphatidate + CoA <=> 1-Acyl-sn-glycerol 3-phosphate + Acyl-CoA (R02241, EC 2.3.1.51). Catalysed by 1-acyl-sn-glycerol-3-phosphate acyltransferase: Selsp_1246.
* (S)-1-Pyrroline-5-carboxylate <=> L-Proline. L-Proline + NAD+ <=> (S)-1-Pyrroline-5-carboxylate + NADH + H+ (R01248, EC 1.5.1.2). Catalysed by pyrroline-5-carboxylate reductase: Selsp_0853.
* L-Arogenate <=> L-Phenylalanine. L-Arogenate <=> L-Phenylalanine + H2O + CO2 (R00691, EC 4.2.1.51). Catalysed by prephenate dehydratase: Selsp_0491.
* L-Histidine <=> D-Histidine (R12313, EC 5.1.1.24). Catalysed by histidine racemase: Selsp_0678.
* Starch <=> D-Glucose 1-phosphate. Starch + Orthophosphate <=> Amylose + D-Glucose 1-phosphate (R02111, EC 2.4.1.1). Catalysed by glycogen phosphorylase: Selsp_2028.
* UDP-N-acetyl-alpha-D-glucosamine <=> UDP-N-acetyl-D-mannosamine (R00420, EC 5.1.3.14). Catalysed by UDP-N-acetylglucosamine 2-epimerase (non-hydrolysing): Selsp_1848.
* Hexadecanoic acid <=> Palmitoyl-CoA. ATP + Hexadecanoic acid + CoA <=> AMP + Palmitoyl-CoA + Diphosphate (R01280, EC 6.2.1.3). Catalysed by long-chain-fatty-acid---CoA ligase: Selsp_0274.
* Ubiquinone + NADH + H+ => Ubiquinol + NAD+. Ubiquinone + NADH + H+ + 4 H+ <=> Ubiquinol + NAD+ + 4 H+ (R11945, EC 7.1.1.2). Catalysed by NADH-quinone oxidoreductase subunit B: Selsp_0148; NADH-quinone oxidoreductase subunit C: Selsp_0149; NADH-quinone oxidoreductase subunit D: Selsp_0150; NADH-quinone oxidoreductase subunit E: Selsp_1523; NADH-quinone oxidoreductase subunit F: Selsp_1524; NADH-quinone oxidoreductase subunit H: Selsp_0151; NADH-quinone oxidoreductase subunit J: Selsp_0153; NADH-quinone oxidoreductase subunit K: Selsp_0154; NADH-quinone oxidoreductase subunit L: Selsp_0155; NADH-quinone oxidoreductase subunit M: Selsp_0156; NADH-quinone oxidoreductase subunit N: Selsp_0157; NAD(P)H-quinone oxidoreductase subunit 3: Selsp_0147.
* D-Ribose 5-phosphate <=> 5-Phospho-alpha-D-ribose 1-diphosphate. ATP + D-Ribose 5-phosphate <=> AMP + 5-Phospho-alpha-D-ribose 1-diphosphate (R01049, EC 2.7.6.1). Catalysed by ribose-phosphate pyrophosphokinase: Selsp_1637.
* Malonyl-[acyl-carrier protein] + Hexadecanoyl-[acp] <=> 3-Oxostearoyl-[acp]. Hexadecanoyl-[acp] + Malonyl-[acyl-carrier protein] <=> 3-Oxostearoyl-[acp] + Acyl-carrier protein + CO2 (R07762, EC 2.3.1.179). Catalysed by 3-oxoacyl-[acyl-carrier-protein] synthase II: Selsp_1724.
* 3-Oxostearoyl-[acp] <=> (3R)-3-Hydroxyoctadecanoyl-[acyl-carrier protein]. 3-Oxostearoyl-[acp] + NADPH + H+ <=> (3R)-3-Hydroxyoctadecanoyl-[acyl-carrier protein] + NADP+ (R07763, EC 1.1.1.100). Catalysed by 3-oxoacyl-[acyl-carrier protein] reductase: Selsp_1727.
* (3R)-3-Hydroxyoctadecanoyl-[acyl-carrier protein] <=> (2E)-Octadecenoyl-[acp]. (3R)-3-Hydroxyoctadecanoyl-[acyl-carrier protein] <=> (2E)-Octadecenoyl-[acp] + H2O (R07764, EC 2.3.1.-, 4.2.1.-). Catalysed by 3-hydroxyacyl-[acyl-carrier-protein] dehydratase: Selsp_1906.
* (2E)-Octadecenoyl-[acp] <=> Octadecanoyl-[acyl-carrier protein]. (2E)-Octadecenoyl-[acp] + NADH + H+ <=> Octadecanoyl-[acyl-carrier protein] + NAD+ (R07765, EC 1.3.1.9). Catalysed by enoyl-[acyl-carrier protein] reductase II: Selsp_0374, Selsp_1729.
* CoA <=> Acyl-carrier protein. CoA + Apo-[acyl-carrier protein] <=> Adenosine 3',5'-bisphosphate + Acyl-carrier protein (R01625, EC 2.7.8.7). Catalysed by holo-[acyl-carrier protein] synthase: Selsp_1612.
* Acetyl-CoA <=> Malonyl-CoA. Malonyl-CoA + Pyruvate <=> Acetyl-CoA + Oxaloacetate (R00353, EC 2.1.3.1). Catalysed by methylmalonyl-CoA carboxyltransferase 12S subunit: Selsp_0507.
* Fumarate <=> L-Aspartate. L-Aspartate <=> Fumarate + Ammonia (R00490, EC 4.3.1.1). Catalysed by aspartate ammonia-lyase: Selsp_0187.
* L-Glutamate <=> L-Glutamine. L-Glutamine + H2O <=> L-Glutamate + Ammonia (R00256, EC 6.3.5.5). Catalysed by carbamoyl-phosphate synthase large subunit: Selsp_0951; carbamoyl-phosphate synthase small subunit: Selsp_0950.
* L-Glutamate <=> D-Glutamate (R00260, EC 5.1.1.3). Catalysed by glutamate racemase: Selsp_0904.
* 2-Oxoglutarate <=> L-Glutamate. 2 L-Glutamate + NADP+ <=> L-Glutamine + 2-Oxoglutarate + NADPH + H+ (R00114, EC 1.4.1.13). Catalysed by glutamate synthase (NADPH) small chain: Selsp_0841, Selsp_1569.
* (4R)-4-Hydroxy-2-oxoglutarate <=> L-erythro-4-Hydroxyglutamate. L-erythro-4-Hydroxyglutamate + 2-Oxoglutarate <=> (4R)-4-Hydroxy-2-oxoglutarate + L-Glutamate (R05052, EC 2.6.1.1). Catalysed by aspartate aminotransferase: Selsp_1299.
* (4R)-4-Hydroxy-2-oxoglutarate <=> L-erythro-4-Hydroxyglutamate. D-Aspartate + (4R)-4-Hydroxy-2-oxoglutarate <=> Oxaloacetate + L-erythro-4-Hydroxyglutamate (R05053, EC 2.6.1.21). Catalysed by D-alanine transaminase: Selsp_0990.
* Glyoxylate <=> Glycolate. Glycolate + Acceptor <=> Glyoxylate + Reduced acceptor (R00476, EC 1.1.99.14). Catalysed by glycolate dehydrogenase FAD-linked subunit: Selsp_2245; glycolate dehydrogenase iron-sulfur subunit: Selsp_2244.
* Pyridoxine <=> Pyridoxine phosphate. ATP + Pyridoxine <=> ADP + Pyridoxine phosphate (R01909, EC 2.7.1.35). Catalysed by pyridoxine kinase: Selsp_0843.
* Glycine <=> L-Threonine. L-Threonine <=> Glycine + Acetaldehyde (R00751, EC 4.1.2.48). Catalysed by threonine aldolase: Selsp_0372.
* Ammonia <=> Hydroxylamine. Ammonia + NAD+ + H2O <=> Hydroxylamine + NADH + H+ (R00143, EC 1.7.99.1). Catalysed by hydroxylamine reductase: Selsp_0667.
* (S)-Lactate <=> (R)-Lactate (R01450, EC 5.1.2.1). Catalysed by lactate racemase: Selsp_1967.
* Acetyl phosphate <=> Acetate. Acetyl phosphate + H2O <=> Acetate + Orthophosphate (R00317, EC 3.6.1.7). Catalysed by acylphosphatase: Selsp_1061.
* Pyruvate <=> Acetyl-CoA. Acetyl-CoA + Formate <=> CoA + Pyruvate (R00212, EC 2.3.1.54). Catalysed by formate C-acetyltransferase: Selsp_2237.
* Pyruvate <=> L-Cysteine. L-Cysteine + H2O <=> Hydrogen sulfide + Pyruvate + Ammonia (R00782, EC 4.4.1.13). Catalysed by cysteine-S-conjugate beta-lyase: Selsp_2205.
* L-Cystine <=> Thiocysteine. L-Cystine + H2O <=> Pyruvate + Ammonia + Thiocysteine (R02408, EC 4.4.1.13). Catalysed by cysteine-S-conjugate beta-lyase: Selsp_2205.
* L-Cysteate <=> 3-Sulfopyruvate. L-Cysteate + 2-Oxoglutarate <=> 3-Sulfopyruvate + L-Glutamate (R02433, EC 2.6.1.1). Catalysed by aspartate aminotransferase: Selsp_1299.
* Pyruvate <=> D-Alanine. D-Alanine + 2-Oxoglutarate <=> Pyruvate + D-Glutamate (R01148, EC 2.6.1.21). Catalysed by D-alanine transaminase: Selsp_0990.
* D-Alanine <=> D-Alanyl-D-alanine. ATP + 2 D-Alanine <=> ADP + Orthophosphate + D-Alanyl-D-alanine (R01150, EC 6.3.2.4). Catalysed by D-alanine-D-alanine ligase: Selsp_1818.
* Pyruvate <=> D-Alanine. D-Amino acid + Pyruvate <=> 2-Oxo acid + D-Alanine (R01344, EC 2.6.1.21). Catalysed by D-alanine transaminase: Selsp_0990.
* 3-Sulfinylpyruvate <=> 3-Sulfino-L-alanine. 3-Sulfino-L-alanine + 2-Oxoglutarate <=> 3-Sulfinylpyruvate + L-Glutamate (R02619, EC 2.6.1.1). Catalysed by aspartate aminotransferase: Selsp_1299.
* Pyruvate <=> (R)-Lactate. (R)-Lactate + 2 NAD+ + 2 Reduced ferredoxin <=> Pyruvate + 2 NADH + 2 Oxidized ferredoxin (R13049, EC 1.1.1.436). Catalysed by lactate dehydrogenase (NAD+,ferredoxin) subunit LctD: Selsp_1929; lactate dehydrogenase (NAD+,ferredoxin) subunit LctC: Selsp_1930; lactate dehydrogenase (NAD+,ferredoxin) subunit LctB: Selsp_1931.
* Pyruvate <=> (S)-Lactate. (S)-Lactate + 2 NAD+ + 2 Reduced ferredoxin <=> Pyruvate + 2 NADH + 2 Oxidized ferredoxin (R13050, EC 1.1.1.436). Catalysed by lactate dehydrogenase (NAD+,ferredoxin) subunit LctD: Selsp_1929; lactate dehydrogenase (NAD+,ferredoxin) subunit LctC: Selsp_1930; lactate dehydrogenase (NAD+,ferredoxin) subunit LctB: Selsp_1931.
* Mercaptopyruvate <=> L-Cysteine. L-Cysteine + 2-Oxoglutarate <=> Mercaptopyruvate + Glutamate (R00896, EC 2.6.1.1). Catalysed by aspartate aminotransferase: Selsp_1299.
* Phosphoenolpyruvate <=> Pyruvate. Nucleoside triphosphate + Pyruvate <=> NDP + Phosphoenolpyruvate (R02320, EC 2.7.1.40). Catalysed by pyruvate kinase: Selsp_2188.
* Oxaloacetate <=> Pyruvate. Oxaloacetate + 2 Sodium cation <=> Pyruvate + CO2 + 2 Sodium cation (R12212, EC 7.2.4.2). Catalysed by oxaloacetate decarboxylase (Na+ extruding) subunit alpha: Selsp_0989; carboxybiotin decarboxylase: Selsp_1604.
* L-Threonine O-3-phosphate <=> D-1-Aminopropan-2-ol O-phosphate. L-Threonine O-3-phosphate <=> D-1-Aminopropan-2-ol O-phosphate + CO2 (R06530, EC 4.1.1.81). Catalysed by threonine-phosphate decarboxylase: Selsp_0931.
* 5'-Methylthioadenosine <=> 5'-S-Methyl-5'-thioinosine. 5'-Methylthioadenosine + H2O <=> 5'-S-Methyl-5'-thioinosine + Ammonia (R09660, EC 3.5.4.31). Catalysed by 5-methylthioadenosine/S-adenosylhomocysteine deaminase: Selsp_1163.
* D-Phenylalanine <=> Phenylpyruvate. D-Phenylalanine + 2-Oxoglutarate <=> Phenylpyruvate + D-Glutamate (R01582, EC 2.6.1.21). Catalysed by D-alanine transaminase: Selsp_0990.
* Itaconate <=> Itaconyl-CoA. ATP + Itaconate + CoA <=> ADP + Orthophosphate + Itaconyl-CoA (R02404, EC 6.2.1.5). Catalysed by succinyl-CoA synthetase alpha subunit: Selsp_1534; succinyl-CoA synthetase beta subunit: Selsp_1535.
* D-Fructose 6-phosphate <=> D-Fructose 1,6-bisphosphate. Diphosphate + D-Fructose 6-phosphate <=> Orthophosphate + D-Fructose 1,6-bisphosphate (R00764, EC 2.7.1.90). Catalysed by ATP-dependent phosphofructokinase / diphosphate-dependent phosphofructokinase: Selsp_1298.
* GTP <=> Guanosine 3'-diphosphate 5'-triphosphate. ATP + GTP <=> AMP + Guanosine 3'-diphosphate 5'-triphosphate (R00429, EC 2.7.6.5). Catalysed by GTP diphosphokinase / guanosine-3',5'-bis(diphosphate) 3'-diphosphatase: Selsp_0762; GTP pyrophosphokinase: Selsp_1574.
* Guanosine 3'-diphosphate 5'-triphosphate <=> Guanosine 3',5'-bis(diphosphate). Guanosine 3'-diphosphate 5'-triphosphate + H2O <=> Guanosine 3',5'-bis(diphosphate) + Orthophosphate (R03409, EC 3.6.1.11, 3.6.1.40). Catalysed by exopolyphosphatase / guanosine-5'-triphosphate,3'-diphosphate pyrophosphatase: Selsp_0028, Selsp_0617, Selsp_2069.
* Guanosine 3',5'-bis(diphosphate) <=> GDP. Guanosine 3',5'-bis(diphosphate) + H2O <=> GDP + Diphosphate (R00336, EC 3.1.7.2). Catalysed by GTP diphosphokinase / guanosine-3',5'-bis(diphosphate) 3'-diphosphatase: Selsp_0762.
* GDP <=> GTP. GTP + Pyruvate <=> GDP + Phosphoenolpyruvate (R00430, EC 2.7.1.40). Catalysed by pyruvate kinase: Selsp_2188.
* Guanine <=> GMP. GMP + Diphosphate <=> Guanine + 5-Phospho-alpha-D-ribose 1-diphosphate (R01229, EC 2.4.2.8). Catalysed by hypoxanthine phosphoribosyltransferase: Selsp_0862.
* Xanthine <=> Xanthosine 5'-phosphate. Xanthosine 5'-phosphate + Diphosphate <=> Xanthine + 5-Phospho-alpha-D-ribose 1-diphosphate (R02142, EC 2.4.2.8). Catalysed by hypoxanthine phosphoribosyltransferase: Selsp_0862.
* Xanthosine 5'-phosphate <=> Xanthosine. Xanthosine 5'-phosphate + H2O <=> Xanthosine + Orthophosphate (R02719, EC 3.1.3.5). Catalysed by 5'/3'-nucleotidase: Selsp_1165; 5'-nucleotidase / UDP-sugar diphosphatase: Selsp_0751.
* Xanthosine <=> Xanthine. Xanthosine + Orthophosphate <=> Xanthine + alpha-D-Ribose 1-phosphate (R02297, EC 2.4.2.1). Catalysed by purine-nucleoside phosphorylase: Selsp_0827.
* dGTP <=> dGMP. dGTP + H2O <=> dGMP + Diphosphate (R01855, EC 3.6.1.-). Catalysed by XTP/dITP diphosphohydrolase: Selsp_1632.
* dGTP <=> Deoxyguanosine. dGTP + H2O <=> Deoxyguanosine + Triphosphate (R01856, EC 3.1.5.1). Catalysed by dGTPase: Selsp_1510.
* Deoxyguanosine <=> dGMP. dGMP + H2O <=> Deoxyguanosine + Orthophosphate (R01968, EC 3.1.3.5). Catalysed by 5'/3'-nucleotidase: Selsp_1165; 5'-nucleotidase / UDP-sugar diphosphatase: Selsp_0751.
* Deoxyguanosine <=> Guanine. Deoxyguanosine + Orthophosphate <=> Guanine + 2-Deoxy-D-ribose 1-phosphate (R01969, EC 2.4.2.1). Catalysed by purine-nucleoside phosphorylase: Selsp_0827.
* GTP <=> dGTP. GTP + Formate <=> dGTP + CO2 + H2O (R11633, EC 1.1.98.6). Catalysed by ribonucleoside-triphosphate reductase (formate): Selsp_2140.
* Folinic acid <=> 5,10-Methenyltetrahydrofolate. ATP + Folinic acid + H+ <=> ADP + Orthophosphate + 5,10-Methenyltetrahydrofolate (R02301, EC 6.3.3.2). Catalysed by 5-formyltetrahydrofolate cyclo-ligase: Selsp_0756.
* Tetrahydrofolate <=> 10-Formyltetrahydrofolate. L-Methionyl-tRNA + 10-Formyltetrahydrofolate <=> Tetrahydrofolate + N-Formylmethionyl-tRNA (R03940, EC 2.1.2.9). Catalysed by methionyl-tRNA formyltransferase: Selsp_0059, Selsp_0060, Selsp_1105.
* Tetrahydrofolate <=> 5,10-Methenyltetrahydrofolate. 5'-Phosphoribosylglycinamide + 5,10-Methenyltetrahydrofolate + H2O <=> 5'-Phosphoribosyl-N-formylglycinamide + Tetrahydrofolate (R04326, EC 2.1.2.2). Catalysed by phosphoribosylglycinamide formyltransferase 1: Selsp_1017.
* L-Methionine <=> Methanethiol. O-Acetyl-L-homoserine + Methanethiol <=> L-Methionine + Acetate (R00651, EC 2.5.1.49). Catalysed by O-acetylhomoserine (thiol)-lyase: Selsp_0610.
* Thiosulfate <=> Sulfite. Thiosulfate + Cyanide ion <=> Sulfite + Thiocyanate (R01931, EC 2.8.1.1). Catalysed by thiosulfate sulfurtransferase: Selsp_2224.
* P1,P4-Bis(5'-adenosyl)tetraphosphate <=> ADP. P1,P4-Bis(5'-adenosyl)tetraphosphate + H2O <=> 2 ADP (R00125, EC 3.6.1.41). Catalysed by bis(5'-nucleosyl)-tetraphosphatase (symmetrical): Selsp_0741.
* Adenosine <=> Adenine. Adenosine + Orthophosphate <=> Adenine + alpha-D-Ribose 1-phosphate (R01561, EC 2.4.2.1). Catalysed by purine-nucleoside phosphorylase: Selsp_0827; purine-nucleoside/S-methyl-5'-thioadenosine phosphorylase / adenosine deaminase: Selsp_0850.
* dATP <=> dADP. dATP + Pyruvate <=> dADP + Phosphoenolpyruvate (R01138, EC 2.7.1.40). Catalysed by pyruvate kinase: Selsp_2188.
* dADP <=> dAMP. ATP + dAMP <=> ADP + dADP (R01547, EC 2.7.4.3). Catalysed by adenylate kinase: Selsp_1469.
* dAMP <=> Deoxyadenosine. dAMP + H2O <=> Deoxyadenosine + Orthophosphate (R02088, EC 3.1.3.5). Catalysed by 5'/3'-nucleotidase: Selsp_1165; 5'-nucleotidase / UDP-sugar diphosphatase: Selsp_0751.
* Deoxyadenosine <=> Adenine. Deoxyadenosine + Orthophosphate <=> Adenine + 2-Deoxy-D-ribose 1-phosphate (R02557, EC 2.4.2.1). Catalysed by purine-nucleoside phosphorylase: Selsp_0827.
* ATP <=> dATP. ATP + Formate <=> dATP + CO2 + H2O (R11634, EC 1.1.98.6). Catalysed by ribonucleoside-triphosphate reductase (formate): Selsp_2140.
* Cob(I)yrinate a,c diamide <=> Adenosyl cobyrinate a,c diamide. Cob(I)yrinate a,c diamide + ATP <=> Adenosyl cobyrinate a,c diamide + Triphosphate (R05220, EC 2.5.1.17). Catalysed by cob(I)alamin adenosyltransferase: Selsp_1234; cob(I)alamin adenosyltransferase: Selsp_1159, Selsp_1581.
* Hypoxanthine <=> Deoxyinosine. Deoxyinosine + Orthophosphate <=> Hypoxanthine + 2-Deoxy-D-ribose 1-phosphate (R02748, EC 2.4.2.1). Catalysed by purine-nucleoside phosphorylase: Selsp_0827.
* IMP <=> Hypoxanthine. IMP + Diphosphate <=> Hypoxanthine + 5-Phospho-alpha-D-ribose 1-diphosphate (R01132, EC 2.4.2.8). Catalysed by hypoxanthine phosphoribosyltransferase: Selsp_0862.
* Dimethylallyl diphosphate <=> tRNA containing 6-isopentenyladenosine. Dimethylallyl diphosphate + tRNA adenine <=> Diphosphate + tRNA containing 6-isopentenyladenosine (R01122, EC 2.5.1.75). Catalysed by tRNA dimethylallyltransferase: Selsp_1273.
* 2-Oxobutanoate <=> Propanoyl-CoA. 2-Oxobutanoate + CoA <=> Propanoyl-CoA + Formate (R06987, EC 2.3.1.54). Catalysed by formate C-acetyltransferase: Selsp_2237.
* D-Fructose <=> D-Fructose 6-phosphate. ATP + D-Fructose <=> ADP + D-Fructose 6-phosphate (R00760, EC 2.7.1.1). Catalysed by hexokinase: Selsp_1887.
* D-Fructose 1-phosphate <=> Glycerone phosphate. D-Fructose 1-phosphate <=> Glycerone phosphate + D-Glyceraldehyde (R02568, EC 4.1.2.13). Catalysed by fructose-bisphosphate aldolase, class I: Selsp_1188; fructose-bisphosphate aldolase, class II: Selsp_1187.
* D-Fructose 1-phosphate <=> D-Fructose 1,6-bisphosphate. ATP + D-Fructose 1-phosphate <=> ADP + D-Fructose 1,6-bisphosphate (R13203, EC 2.7.1.56). Catalysed by 1-phosphofructokinase: Selsp_1989.
* D-Mannose <=> D-Mannose 6-phosphate. Protein N(pi)-phospho-L-histidine + D-Mannose <=> Protein histidine + D-Mannose 6-phosphate (R02630, EC 2.7.1.191). Catalysed by mannose PTS system EIIA component: Selsp_0196.
* D-Fructose <=> D-Fructose 1-phosphate. Protein N(pi)-phospho-L-histidine + D-Fructose <=> Protein histidine + D-Fructose 1-phosphate (R03232, EC 2.7.1.202). Catalysed by fructose PTS system EIIBC or EIIC component: Selsp_1990.
* alpha-D-Glucose <=> beta-D-Glucose (R01602, EC 5.1.3.3). Catalysed by aldose 1-epimerase: Selsp_2111.
* beta-D-Glucose <=> beta-D-Glucose 6-phosphate. ATP + beta-D-Glucose <=> ADP + beta-D-Glucose 6-phosphate (R01600, EC 2.7.1.1). Catalysed by hexokinase: Selsp_1887.
* alpha-D-Glucose 6-phosphate <=> alpha-D-Glucose. Protein N(pi)-phospho-L-histidine + D-Glucose <=> Protein histidine + alpha-D-Glucose 6-phosphate (R02738, EC 2.7.1.199). Catalysed by glucose PTS system EIICBA or EIICB component: Selsp_2232.
* CTP <=> CMP. CTP + H2O <=> CMP + Diphosphate (R00515, EC 3.6.1.-). Catalysed by nucleoside triphosphate pyrophosphatase: Selsp_0415.
* CMP <=> Cytidine. CMP + H2O <=> Cytidine + Orthophosphate (R00511, EC 3.1.3.5). Catalysed by 5'/3'-nucleotidase: Selsp_1165; 5'-nucleotidase / UDP-sugar diphosphatase: Selsp_0751.
* Cytidine <=> Uridine. Cytidine + H2O <=> Uridine + Ammonia (R01878, EC 3.5.4.5). Catalysed by cytidine deaminase: Selsp_2198.
* Cytidine <=> Cytosine. Cytidine + Orthophosphate <=> Cytosine + alpha-D-Ribose 1-phosphate (R02296, EC 2.4.2.2). Catalysed by pyrimidine-nucleoside phosphorylase: Selsp_2199.
* CMP <=> Cytidine. ATP + Cytidine <=> ADP + CMP (R00513, EC 2.7.1.48). Catalysed by uridine kinase: Selsp_0988.
* CMP <=> Cytidine. UTP + Cytidine <=> UDP + CMP (R00516). Catalysed by uridine kinase: Selsp_0988.
* CMP <=> Cytidine. GTP + Cytidine <=> GDP + CMP (R00517, EC 2.7.1.48). Catalysed by uridine kinase: Selsp_0988.
* CMP <=> Cytidine. dATP + Cytidine <=> dADP + CMP (R01548). Catalysed by uridine kinase: Selsp_0988.
* CMP <=> Cytidine. dGTP + Cytidine <=> dGDP + CMP (R02091). Catalysed by uridine kinase: Selsp_0988.
* CMP <=> Cytidine. dCTP + Cytidine <=> dCDP + CMP (R02371). Catalysed by uridine kinase: Selsp_0988.
* CMP <=> Cytidine. dUTP + Cytidine <=> dUDP + CMP (R02372). Catalysed by uridine kinase: Selsp_0988.
* CDP <=> CMP. ATP + CMP <=> ADP + CDP (R00512, EC 2.7.4.25). Catalysed by CMP/dCMP kinase: Selsp_1247.
* dCTP <=> dUTP. dCTP + H2O <=> dUTP + Ammonia (R02325, EC 3.5.4.13). Catalysed by dCTP deaminase: Selsp_2048.
* dUDP <=> dUMP. ATP + dUMP <=> ADP + dUDP (R02098, EC 2.7.4.9). Catalysed by dTMP kinase: Selsp_2061.
* dUMP <=> dCMP. dCMP + H2O <=> dUMP + Ammonia (R01663, EC 3.5.4.12). Catalysed by dCMP deaminase: Selsp_1908.
* dUTP <=> UTP. UTP + Formate <=> dUTP + CO2 + H2O (R11635, EC 1.1.98.6). Catalysed by ribonucleoside-triphosphate reductase (formate): Selsp_2140.
* CTP <=> dCTP. CTP + Formate <=> dCTP + CO2 + H2O (R11636, EC 1.1.98.6). Catalysed by ribonucleoside-triphosphate reductase (formate): Selsp_2140.
* Glutaconyl-1-CoA <=> Crotonoyl-CoA. Glutaconyl-1-CoA <=> Crotonoyl-CoA + CO2 (R03028, EC 1.3.8.6, 7.2.4.5). Catalysed by carboxybiotin decarboxylase: Selsp_1604.
* D-Lysine <=> 6-Amino-2-oxohexanoate. D-Lysine + 2-Oxo acid <=> 6-Amino-2-oxohexanoate + D-Amino acid (R02851, EC 2.6.1.21). Catalysed by D-alanine transaminase: Selsp_0990.
* L-Serine <=> 5,10-Methylenetetrahydromethanopterin. L-Serine + 5,6,7,8-Tetrahydromethanopterin <=> 5,10-Methylenetetrahydromethanopterin + Glycine + H2O (R09099, EC 2.1.2.1). Catalysed by glycine hydroxymethyltransferase: Selsp_0027, Selsp_1925.
* Chitobiose <=> N-Acetyl-D-glucosamine. Chitobiose + H2O <=> 2 N-Acetyl-D-glucosamine (R00022, EC 3.2.1.52). Catalysed by beta-N-acetylhexosaminidase: Selsp_0302.
* Protoporphyrin <=> Magnesium protoporphyrin. ATP + Protoporphyrin + Magnesium cation + H2O <=> ADP + Orthophosphate + Magnesium protoporphyrin + 2 H+ (R03877, EC 6.6.1.1). Catalysed by magnesium chelatase subunit D: Selsp_1208; magnesium chelatase subunit I: Selsp_1209.
* Hydroxyproline <=> L-1-Pyrroline-3-hydroxy-5-carboxylate. Hydroxyproline + NAD+ <=> L-1-Pyrroline-3-hydroxy-5-carboxylate + NADH + H+ (R03291, EC 1.5.1.2). Catalysed by pyrroline-5-carboxylate reductase: Selsp_0853.
* Hydroxyproline <=> L-1-Pyrroline-3-hydroxy-5-carboxylate. Hydroxyproline + NADP+ <=> L-1-Pyrroline-3-hydroxy-5-carboxylate + NADPH + H+ (R03293, EC 1.5.1.2). Catalysed by pyrroline-5-carboxylate reductase: Selsp_0853.
* alpha-D-Ribose 1-phosphate <=> D-Ribose 5-phosphate (R01057, EC 5.4.2.7). Catalysed by phosphopentomutase: Selsp_0108.
* UMP <=> UTP. UTP + H2O <=> UMP + Diphosphate (R00662, EC 3.6.1.-). Catalysed by nucleoside triphosphate pyrophosphatase: Selsp_0415.
* UMP <=> Uridine. UMP + H2O <=> Uridine + Orthophosphate (R00963, EC 3.1.3.5). Catalysed by 5'/3'-nucleotidase: Selsp_1165; 5'-nucleotidase / UDP-sugar diphosphatase: Selsp_0751.
* UMP <=> Uracil. UMP + Diphosphate <=> Uracil + 5-Phospho-alpha-D-ribose 1-diphosphate (R00966, EC 2.4.2.9). Catalysed by uracil phosphoribosyltransferase: Selsp_0026; pyrimidine operon attenuation protein / uracil phosphoribosyltransferase: Selsp_0857.
* UMP <=> Uridine. UTP + Uridine <=> UDP + UMP (R00967). Catalysed by uridine kinase: Selsp_0988.

The pathway described above: Metabolic pathways - Selenomonas sputigena
KEGG pathway ssg01100
